N-Glycan biosynthesis in Ailuropoda melanoleuca
Subsystem of Path2Models BMID000000141599, a genome-scale metabolic model of Ailuropoda melanoleuca. It holds 35 reactions and 47 genes.
The model assigns no subsystems; reactions are grouped by the KEGG pathway of their KEGG reaction, so a group may be only a fragment of its pathway. Arrows are two-way because the pipeline did not curate directions.

1. MNXR59991_i, EC 2.4.1.155
   UDP + MNXM9264 <=> UDP-N-acetyl-alpha-D-glucosamine(2-) + MNXM9270  (intracellular)
   Genes: MGAT5B or MGAT5
   KEGG R05991

2. MNXR59988_i, EC 2.4.1.145
   UDP + MNXM9270 <=> MNXM4136 + UDP-N-acetyl-alpha-D-glucosamine(2-)  (intracellular)
   Genes: MGAT4B or MGAT4A
   KEGG R05987

3. MNXR59989_i, EC 2.4.1.68
   GDP-beta-L-fucose(2-) + MNXM4136 <=> GDP(2-) + MNXM9279  (intracellular)
   Genes: FUT8
   KEGG R05988

4. UDP-galactose:N-acetyl-beta-D-glucosaminylglycopeptide beta-1,4-galactosyltransferase, EC 2.4.1.38
   2 UDP + MNXM9272 <=> 2 UDP-alpha-D-galactose + MNXM9279  (intracellular)
   Genes: B4GALT2 or B4GALT1 or LOC100479119 or B4GALT3
   KEGG R05989

5. GDPmannose:dolichyl-phosphate O-beta-D-mannosyltransferase, EC 2.4.1.83
   H(+) + GDP-alpha-D-mannose + Dolichyl phosphate <=> Dolichyl phosphate D-mannose + GDP(2-)  (intracellular)
   Genes: DPM3 or DPM2 or DPM1
   KEGG R01009

6. MNXR36298_i, EC 2.4.1.260
   Dolichyl phosphate + MNXM9273 <=> Dolichyl phosphate D-mannose + MNXM9265  (intracellular)
   Genes: ALG12
   KEGG R06260

7. R06259_c, EC 2.4.1.259
   Dolichyl phosphate + MNXM9265 <=> Dolichyl phosphate D-mannose + MNXM9262  (intracellular)
   Genes: ALG9
   KEGG R06259

8. R06258_c, EC 2.4.1.258
   Dolichyl phosphate + MNXM9262 <=> Dolichyl phosphate D-mannose + (alpha-D-Mannosyl)4-beta-D-mannosyl-diacetylchitobiosyldiphosphodolichol  (intracellular)
   Genes: ALG3
   KEGG R06258

9. R06261_c, EC 2.4.1.261
   Dolichyl phosphate D-mannose + MNXM9273 <=> (alpha-D-Mannosyl)8-beta-D-mannosyl-diacetylchitobiosyldiphosphodolichol + Dolichyl phosphate  (intracellular)
   Genes: ALG9
   KEGG R06261

10. R06262_c, EC 2.4.1.267
   Dolichyl phosphate + MNXM9336 <=> (alpha-D-Mannosyl)8-beta-D-mannosyl-diacetylchitobiosyldiphosphodolichol + Dolichyl beta-D-glucosyl phosphate  (intracellular)
   Genes: ALG6
   KEGG R06262

11. UDPglucose:dolichyl-phosphate beta-D-glucosyltransferase, EC 2.4.1.117
   UDP + Dolichyl beta-D-glucosyl phosphate <=> UDP-D-glucose(2-) + Dolichyl phosphate  (intracellular)
   Genes: ALG5
   KEGG R01005

12. Dolichyl-diphosphate phosphohydrolase, EC 3.6.1.43
   H2O + Dolichyl diphosphate <=> 2 H(+) + Dolichyl phosphate + phosphate  (intracellular)
   Genes: DOLPP1
   KEGG R01004

13. UDP-N-acetyl-D-glucosamine:dolichyl-phosphate N-acetyl-D-glucosamine phosphotransferase, EC 2.7.8.15
   UDP-N-acetyl-alpha-D-glucosamine(2-) + Dolichyl phosphate <=> UMP(2-) + N-Acetyl-D-glucosaminyldiphosphodolichol  (intracellular)
   Genes: DPAGT1
   KEGG R01007, R05969

14. UDP-N-acetyl-D-glucosamine:N-acetyl-D-glucosaminyl diphosphodolichol N-acetyl-D-glucosaminyltransferase, EC 2.4.1.141
   H(+) + UDP + N,N'-Diacetylchitobiosyldiphosphodolichol <=> UDP-N-acetyl-alpha-D-glucosamine(2-) + N-Acetyl-D-glucosaminyldiphosphodolichol  (intracellular)
   Genes: ALG14
   KEGG R04494, R05970

15. MNXR59992_i, EC 2.4.1.201
   UDP-N-acetyl-alpha-D-glucosamine(2-) + MNXM9264 <=> MNXM13396 + UDP  (intracellular)
   Genes: MGAT4C
   KEGG R05992

16. MNXR59987_i, EC 2.4.1.144
   MNXM4136 + UDP-N-acetyl-alpha-D-glucosamine(2-) <=> MNXM13387 + UDP  (intracellular)
   Genes: MGAT3
   KEGG R05986

17. MNXR59986_i, EC 2.4.1.143
   UDP + MNXM4136 <=> UDP-N-acetyl-alpha-D-glucosamine(2-) + MNXM7900  (intracellular)
   Genes: MGAT2
   KEGG R05985

18. R05984_c, EC 3.2.1.114
   2 H2O + MNXM9313 <=> 2 D-mannopyranose + MNXM7900  (intracellular)
   Genes: MAN2A1 or MAN2A2
   KEGG R05984

19. R05982_c, EC 3.2.1.113
   4 H2O + MNXM6479 <=> 4 D-mannopyranose + MNXM9328  (intracellular)
   Genes: LOC100467154 or LOC100478118 or MAN1A2 or MAN1C1
   KEGG R05982

20. R05983_c, EC 2.4.1.101
   UDP + MNXM9313 <=> UDP-N-acetyl-alpha-D-glucosamine(2-) + MNXM9328  (intracellular)
   Genes: MGAT1
   KEGG R05983

21. CTP:dolichol O-phosphotransferase, EC 2.7.1.108
   2 H(+) + CDP + Dolichyl phosphate <=> CTP(3-) + Dolichol  (intracellular)
   Genes: DOLK
   KEGG R01018

22. dolichyl-phosphate phosphohydrolase, EC 3.1.3.51
   H2O + Dolichyl phosphate <=> phosphate + Dolichol  (intracellular)
   Genes: DOLK
   KEGG R01003

23. R06264_c, EC 2.4.1.-, 2.4.1.256
   Dolichyl phosphate + MNXM9308 <=> Dolichyl beta-D-glucosyl phosphate + MNXM9258  (intracellular)
   Genes: ALG10
   KEGG R06264

24. R06263_c, EC 2.4.1.265
   Dolichyl phosphate + MNXM9258 <=> Dolichyl beta-D-glucosyl phosphate + MNXM9336  (intracellular)
   Genes: ALG8
   KEGG R06263

25. Dolichyl-beta-D-glucosyl-phosphate dolichylphosphohydrolase, EC 3.1.4.48
   H2O + Dolichyl beta-D-glucosyl phosphate <=> H(+) + D-glucopyranose + Dolichyl phosphate  (intracellular)
   Genes: ALG5
   KEGG R01006

26. MNXR16404_i, EC 3.2.1.84
   H2O + MNXM9298 <=> D-glucopyranose + MNXM9295  (intracellular)
   Genes: GANAB
   KEGG R05980

27. MNXR16405_i, EC 3.2.1.84
   H2O + MNXM9295 <=> D-glucopyranose + MNXM6479  (intracellular)
   Genes: GANAB
   KEGG R05981

28. MNXR16403_i, EC 3.2.1.106
   H2O + MNXM9288 <=> D-glucopyranose + MNXM9298  (intracellular)
   Genes: MOGS
   KEGG R05979

29. glycosyl transferase family 1 protein, EC 2.4.1.131
   GDP-alpha-D-mannose + MNXM9326 <=> GDP(2-) + (alpha-D-Mannosyl)4-beta-D-mannosyl-diacetylchitobiosyldiphosphodolichol  (intracellular)
   Genes: ALG11
   KEGG R06128

30. GDPmannose:glycolipid 1,3-alpha-D-mannosyltransferase, EC 2.4.1.132
   GDP(2-) + alpha-D-Mannosyl-beta-D-mannosyl-diacetylchitobiosyldiphosphodolichol <=> beta-D-Mannosyldiacetylchitobiosyldiphosphodolichol + GDP-alpha-D-mannose  (intracellular)
   Genes: ALG2
   KEGG R05002, R05973

31. GDPmannose:chitobiosyldiphosphodolichol beta-D-mannosyltransferase, EC 2.4.1.142
   GDP(2-) + beta-D-Mannosyldiacetylchitobiosyldiphosphodolichol <=> N,N'-Diacetylchitobiosyldiphosphodolichol + GDP-alpha-D-mannose  (intracellular)
   Genes: ALG1
   KEGG R04502, R05972

32. GDP-mannose:glycolipid 1,2-alpha-D-mannosyltransferase, EC 2.4.1.131
   GDP-alpha-D-mannose + MNXM9296 <=> GDP(2-) + MNXM9326  (intracellular)
   Genes: ALG11
   KEGG R06127

33. GDP-D-mannose:D-Man-alpha-(1->3)-D-Man-beta-(1->4)-D-GlcNAc-beta-(1->4)-D-GlcNAc-diphosphodolichol alpha-6-mannosyltransferase, EC 2.4.1.257
   GDP(2-) + MNXM9296 <=> alpha-D-Mannosyl-beta-D-mannosyl-diacetylchitobiosyldiphosphodolichol + GDP-alpha-D-mannose  (intracellular)
   Genes: ALG2
   KEGG R06238

34. CMP-N-acetylneuraminate:beta-D-galactosyl 1,4-N-acetyl-beta-D-glucosamine alpha 2,6-N-acetylneuraminyltransferase, EC 2.4.99.1
   2 CMP-N-acetyl-beta-neuraminate + MNXM9272 <=> MNXM13398 + 2 CMP  (intracellular)
   Genes: ST6GAL2 or ST6GAL1
   KEGG R05990

35. R05976_c, EC 2.4.99.18
   Dolichyl diphosphate + MNXM9288 <=> Protein asparagine + MNXM9308  (intracellular)
   Genes: STT3A or STT3B or DDOST or DAD1 or TUSC3 or RPN2 or RPN1
   KEGG R05976

Genes: ALG14, DPM3, DPM2, DPM1, ALG6, ALG12, ALG9, ALG3, MGAT5B, MGAT5, DOLPP1, FUT8, MGAT4C, B4GALT2, B4GALT1, LOC100479119, B4GALT3, ST6GAL2, ST6GAL1, MGAT3, MGAT2, MAN2A1, MAN2A2, LOC100467154, LOC100478118, MAN1A2, MAN1C1, MGAT4B, MGAT4A, GANAB, MOGS, ALG11, STT3A, STT3B, DDOST, DAD1, TUSC3, RPN2, RPN1, ALG5, ALG2, ALG1, DPAGT1, DOLK, ALG10, ALG8, MGAT1